One subsystem of 2775506928_genes (wtscott31/megasphaera-mjr8396c-gem), a genome-scale metabolic model of an organism or community that the file does not name: 3 reactions and 3 genes.

1. ATP:L-aspartate 4-phosphotransferase, EC 2.7.2.4
   ATP + L-Aspartate <=> ADP + 4-Phospho-L-aspartate  (cytosol)
   Genes: 2776381685

2. L-Aspartate-4-semialdehyde:NADP+ oxidoreductase (phosphorylating), EC 1.2.1.11
   Phosphate + NADP + L-Aspartate4-semialdehyde <=> H+ + NADPH + 4-Phospho-L-aspartate  (cytosol)
   Genes: 2776382501

3. L-Aspartate-4-semialdehyde hydro-lyase (adding pyruvate and cyclizing), EC 4.3.3.7
   Pyruvate + L-Aspartate4-semialdehyde => H2O + H+ + (2S,4S)-4-Hydroxy-2,3,4,5-tetrahydrodipicolinate  (cytosol)
   Genes: 2776382502

Subsystem: dipicolinate biosynthesis